One subsystem of R_bromii_L263 (cumbof/muODE), a genome-scale metabolic model of an organism or community that the file does not name: 7 reactions and 4 genes.

1. L-cystathionine cysteine-lyase (deaminating; 2-oxobutanoate-forming), EC 4.4.1.1
   H2O + Cystathionine => NH3 + 2-Oxobutyrate + L-Cysteine  (cytosol)
   Genes: NZ_DS480312_1_213 or NZ_DS480317_1_42 or NZ_DS480326_1_28 or NZ_DS480326_1_29

2. L-Cysteine hydrogen-sulfide-lyase (deaminating; pyruvate-forming), EC 4.4.1.1
   H2O + L-Cysteine => H+ + Pyruvate + NH3 + H2S  (cytosol)
   Genes: NZ_DS480312_1_213 or NZ_DS480317_1_42 or NZ_DS480326_1_28 or NZ_DS480326_1_29

3. L-Cystine L-Cysteine-lyase (deaminating), EC 4.4.1.1
   H2O + L-Cystine <=> Pyruvate + NH3 + Thiocysteine  (cytosol)
   Genes: NZ_DS480312_1_213 or NZ_DS480317_1_42 or NZ_DS480326_1_28 or NZ_DS480326_1_29

4. Selenomethionine methanethiol-lyase (deaminating), EC 4.4.1.1
   H2O + Selenomethionine <=> NH3 + 2-Oxobutyrate + Methaneselenol  (cytosol)
   Genes: NZ_DS480312_1_213 or NZ_DS480317_1_42 or NZ_DS480326_1_28 or NZ_DS480326_1_29

5. Selenocystathionine Lysteine-lyase (deaminating), EC 4.4.1.1
   H2O + Selenocystathionine <=> NH3 + 2-Oxobutyrate + Selenocysteine  (cytosol)
   Genes: NZ_DS480312_1_213 or NZ_DS480317_1_42 or NZ_DS480326_1_28 or NZ_DS480326_1_29

6. 2-Aminobut-2-enoate aminohydrolase (spontaneous), EC 4.4.1.1
   H2O + 2-Aminobut-2-enoate => NH3 + 2-Oxobutyrate  (cytosol)
   Genes: NZ_DS480312_1_213 or NZ_DS480317_1_42 or NZ_DS480326_1_28 or NZ_DS480326_1_29

7. 2-iminopropanoate deaminase, EC 3.5.99.10
   H2O + 2-iminiopropanoate => Pyruvate + NH3  (cytosol)

Subsystem: L-cysteine degradation II